Vitamin B12 metabolism in Enterococcus saccharolyticus DSM8903
Subsystem of AGORA 1.03 Enterococcus saccharolyticus DSM8903, a genome-scale metabolic model of Enterococcus saccharolyticus DSM8903. It holds 10 reactions and 3 genes.

- ATP + Cobinamide + H+ <-> Adenosyl cobinamide + triphosphate(5-) in the cytosol. Cobinamide adenyltransferase (EC 2.5.1.17), encoded by unknown gene.
- Adenosyl cobinamide + ATP -> Adenosyl cobinamide phosphate + ADP + H+ in the cytosol. Adenosyl cobinamide kinase (EC 2.7.1.156), encoded by g.1031.peg.2879.
- Adenosyl cobinamide phosphate + GTP + H+ -> Adenosine-GDP-cobinamide + Diphosphate in the cytosol. Adenosyl cobinamide phosphate guanyltransferase (EC 2.7.7.62), encoded by unknown gene.
- Adenosine-GDP-cobinamide + N1-(alpha-D-ribosyl)-5,6-dimethylbenzimidazole -> Adenosylcobalamin + GMP + H+ in the cytosol. Adenosylcobalamin 5-phosphate synthase (EC 2.7.8.26), encoded by unknown gene.
- Adenosyl cobinamide + GTP -> Adenosyl cobinamide phosphate + GDP + H+ in the cytosol. Adenosyl cobinamide kinase (GTP), encoded by g.1031.peg.2879.
- N1-(5-Phospho-alpha-D-ribosyl)-5,6-dimethylbenzimidazole + H2O -> phosphate + N1-(alpha-D-ribosyl)-5,6-dimethylbenzimidazole in the cytosol. alpha-ribazole 5-phosphate phosphatase (EC 3.1.3.73), encoded by unknown gene.
- S-Adenosyl-L-methionine + Uroporphyrinogen III <-> S-Adenosyl-L-homocysteine + H+ + Precorrin 1 in the cytosol. S adenosyl L methionine uroporphyrinogen III C methyltransferase, encoded by g.1031.peg.646.
- S-Adenosyl-L-methionine + Precorrin 1 <-> S-Adenosyl-L-homocysteine + dihydrosirohydrochlorin in the cytosol. S adenosyl L methionine precorrin 1 C methyltransferase, encoded by g.1031.peg.646.
- dihydrosirohydrochlorin + NAD+ -> H+ + NADH + sirohydrochlorin in the cytosol. sirohydrochlorin dehydrogenase (NAD) (EC 1.3.1.76), encoded by unknown gene.
- Fe2+ + sirohydrochlorin -> 3 H+ + Siroheme in the cytosol. sirohydrochlorin ferrochelatase (EC 4.99.1.4), encoded by g.1031.peg.816.

Genes: g.1031.peg.2879, g.1031.peg.646, g.1031.peg.816